A KEGG organism pathway
Organism: Leguminivora glycinivorella (soybean pod borer) (Eukaryotes > Animals > Insects > Lepidoptera) (part 2 of 9)
Projected from a reference pathway through KEGG orthologs, so not all of it need apply to this organism.

[Reaction sequence 7 (genes listed for only part of it)]
3) 5'-Phosphoribosylglycinamide <=> 5'-Phosphoribosyl-N-formylglycinamide. 10-Formyltetrahydrofolate + 5'-Phosphoribosylglycinamide <=> Tetrahydrofolate + 5'-Phosphoribosyl-N-formylglycinamide (R04325, EC 2.1.2.2). Catalysed by phosphoribosylamine--glycine ligase / phosphoribosylglycinamide formyltransferase / phosphoribosylformylglycinamidine cyclo-ligase: Gart.
4) 5'-Phosphoribosyl-N-formylglycinamide <=> 2-(Formamido)-N1-(5'-phosphoribosyl)acetamidine. ATP + 5'-Phosphoribosyl-N-formylglycinamide + L-Glutamine + H2O <=> ADP + Orthophosphate + 2-(Formamido)-N1-(5'-phosphoribosyl)acetamidine + L-Glutamate (R04463, EC 6.3.5.3). Catalysed by phosphoribosylformylglycinamidine synthase: Pfas (125226042).
5) 2-(Formamido)-N1-(5'-phosphoribosyl)acetamidine <=> Aminoimidazole ribotide. ATP + 2-(Formamido)-N1-(5'-phosphoribosyl)acetamidine <=> ADP + Orthophosphate + Aminoimidazole ribotide (R04208, EC 6.3.3.1). Catalysed by phosphoribosylamine--glycine ligase / phosphoribosylglycinamide formyltransferase / phosphoribosylformylglycinamidine cyclo-ligase: Gart.
6) Aminoimidazole ribotide <=> 5-Carboxyamino-1-(5-phospho-D-ribosyl)imidazole. Reaction R07404. No gene is listed for this step.
7) 5-Carboxyamino-1-(5-phospho-D-ribosyl)imidazole <=> 1-(5-Phospho-D-ribosyl)-5-amino-4-imidazolecarboxylate. Reaction R07405. No gene is listed for this step.
  Alternative to steps 6-7: Aminoimidazole ribotide <=> 1-(5-Phospho-D-ribosyl)-5-amino-4-imidazolecarboxylate. 1-(5-Phospho-D-ribosyl)-5-amino-4-imidazolecarboxylate <=> Aminoimidazole ribotide + CO2 (R04209, EC 4.1.1.21). Catalysed by phosphoribosylaminoimidazole carboxylase / phosphoribosylaminoimidazole-succinocarboxamide synthase: Paics (125241630).
8) 1-(5-Phospho-D-ribosyl)-5-amino-4-imidazolecarboxylate <=> 1-(5'-Phosphoribosyl)-5-amino-4-(N-succinocarboxamide)-imidazole. ATP + 1-(5-Phospho-D-ribosyl)-5-amino-4-imidazolecarboxylate + L-Aspartate <=> ADP + Orthophosphate + 1-(5'-Phosphoribosyl)-5-amino-4-(N-succinocarboxamide)-imidazole (R04591, EC 6.3.2.6). Catalysed by phosphoribosylaminoimidazole carboxylase / phosphoribosylaminoimidazole-succinocarboxamide synthase: Paics.
9) 1-(5'-Phosphoribosyl)-5-amino-4-(N-succinocarboxamide)-imidazole <=> 1-(5'-Phosphoribosyl)-5-amino-4-imidazolecarboxamide. 1-(5'-Phosphoribosyl)-5-amino-4-(N-succinocarboxamide)-imidazole <=> Fumarate + 1-(5'-Phosphoribosyl)-5-amino-4-imidazolecarboxamide (R04559, EC 4.3.2.2). Catalysed by adenylosuccinate lyase: Adsl (125233412).
10) 1-(5'-Phosphoribosyl)-5-amino-4-imidazolecarboxamide <=> 1-(5'-Phosphoribosyl)-5-formamido-4-imidazolecarboxamide. 10-Formyltetrahydrofolate + 1-(5'-Phosphoribosyl)-5-amino-4-imidazolecarboxamide <=> Tetrahydrofolate + 1-(5'-Phosphoribosyl)-5-formamido-4-imidazolecarboxamide (R04560, EC 2.1.2.3). Catalysed by phosphoribosylaminoimidazolecarboxamide formyltransferase / IMP cyclohydrolase: 125242649.
11) 1-(5'-Phosphoribosyl)-5-formamido-4-imidazolecarboxamide <=> IMP. IMP + H2O <=> 1-(5'-Phosphoribosyl)-5-formamido-4-imidazolecarboxamide (R01127, EC 3.5.4.10). Catalysed by phosphoribosylaminoimidazolecarboxamide formyltransferase / IMP cyclohydrolase: 125242649.

[Reaction sequence 8]
1) L-Lysine <=> N6-(L-1,3-Dicarboxypropyl)-L-lysine. N6-(L-1,3-Dicarboxypropyl)-L-lysine + NADP+ + H2O <=> L-Lysine + 2-Oxoglutarate + NADPH + H+ (R00716, EC 1.5.1.8). Catalysed by alpha-aminoadipic semialdehyde synthase: LKRSDH (125230114).
2) N6-(L-1,3-Dicarboxypropyl)-L-lysine <=> L-2-Aminoadipate 6-semialdehyde. N6-(L-1,3-Dicarboxypropyl)-L-lysine + NAD+ + H2O <=> L-Glutamate + L-2-Aminoadipate 6-semialdehyde + NADH + H+ (R02313, EC 1.5.1.9). Catalysed by alpha-aminoadipic semialdehyde synthase: LKRSDH.
3) L-2-Aminoadipate 6-semialdehyde <=> L-2-Aminoadipate. L-2-Aminoadipate 6-semialdehyde + NAD+ + H2O <=> L-2-Aminoadipate + NADH + H+ (R03102, EC 1.2.1.31). Catalysed by aldehyde dehydrogenase family 7 member A1: Aldh7A1 (125228355). Alternatively: L-2-Aminoadipate 6-semialdehyde + NADP+ + H2O <=> L-2-Aminoadipate + NADPH + H+ (R03103, EC 1.2.1.31). Catalysed by aldehyde dehydrogenase family 7 member A1: Aldh7A1.
4) L-2-Aminoadipate <=> 2-Oxoadipate. L-2-Aminoadipate + 2-Oxoglutarate <=> 2-Oxoadipate + L-Glutamate (R01939, EC 2.6.1.39). Catalysed by kynurenine/2-aminoadipate aminotransferase: 125237870.
5) 2-Oxoadipate + Enzyme N6-(lipoyl)lysine => [Dihydrolipoyllysine-residue succinyltransferase] S-glutaryldihydrolipoyllysine. 2-Oxoadipate + Enzyme N6-(lipoyl)lysine <=> [Dihydrolipoyllysine-residue succinyltransferase] S-glutaryldihydrolipoyllysine + CO2 (R01940, EC 1.2.4.-). Catalysed by 2-oxoadipate dehydrogenase E1 component: 125236837. Alternatively: 2-Oxoadipate + Thiamin diphosphate <=> 4-Carboxy-1-hydroxybutyryl-ThPP + CO2 (R13166, EC 1.2.4.-). Catalysed by 2-oxoadipate dehydrogenase E1 component: 125236837. Then: 4-Carboxy-1-hydroxybutyryl-ThPP + Enzyme N6-(lipoyl)lysine <=> [Dihydrolipoyllysine-residue succinyltransferase] S-glutaryldihydrolipoyllysine + Thiamin diphosphate (R13167, EC 1.2.4.-). Catalysed by 2-oxoadipate dehydrogenase E1 component: 125236837.
6) [Dihydrolipoyllysine-residue succinyltransferase] S-glutaryldihydrolipoyllysine => Glutaryl-CoA. Glutaryl-CoA + Enzyme N6-(dihydrolipoyl)lysine <=> CoA + [Dihydrolipoyllysine-residue succinyltransferase] S-glutaryldihydrolipoyllysine (R02571, EC 2.3.1.61). Catalysed by 2-oxoglutarate dehydrogenase E2 component (dihydrolipoamide succinyltransferase): 125232700, 125239988.
  Alternative to steps 5-6: 2-Oxoadipate <=> Glutaryl-CoA. 2-Oxoadipate + CoA + NAD+ <=> Glutaryl-CoA + CO2 + NADH + H+ (R01933, EC 1.2.1.-). Catalysed by dihydrolipoyl dehydrogenase: DLDH (125226108); 2-oxoglutarate dehydrogenase E2 component (dihydrolipoamide succinyltransferase): 125232700, 125239988; 2-oxoadipate dehydrogenase E1 component: 125236837.
7) New starting compound: Enzyme N6-(dihydrolipoyl)lysine <=> Enzyme N6-(lipoyl)lysine. Enzyme N6-(dihydrolipoyl)lysine + NAD+ <=> Enzyme N6-(lipoyl)lysine + NADH + H+ (R07618, EC 1.8.1.4). Catalysed by dihydrolipoyl dehydrogenase: DLDH.
8) From the product of step 6: Glutaryl-CoA <=> Crotonoyl-CoA. Glutaryl-CoA + Electron-transferring flavoprotein <=> Crotonoyl-CoA + Reduced electron-transferring flavoprotein + CO2 (R02488, EC 1.3.8.6). Catalysed by glutaryl-CoA dehydrogenase: 125230226.
9) Crotonoyl-CoA <=> (S)-3-Hydroxybutanoyl-CoA. Reaction R03026 (Echs1, Mtpalpha), as in step 26 of reaction sequence 2.
10) (S)-3-Hydroxybutanoyl-CoA <=> Acetoacetyl-CoA. Reaction R01975 (3HCD, 125231119), as in step 27 of reaction sequence 2.

[Reaction sequence 9]
1) L-Leucine <=> 4-Methyl-2-oxopentanoate. L-Leucine + 2-Oxoglutarate <=> 4-Methyl-2-oxopentanoate + L-Glutamate (R01090, EC 2.6.1.42). Catalysed by branched-chain amino acid aminotransferase: Bcat (125228599).
2) 4-Methyl-2-oxopentanoate + Enzyme N6-(lipoyl)lysine => [Dihydrolipoyllysine-residue (2-methylpropanoyl)transferase] S-(3-methylbutanoyl)dihydrolipoyllysine. 4-Methyl-2-oxopentanoate + Thiamin diphosphate <=> 3-Methyl-1-hydroxybutyl-ThPP + CO2 (R07601, EC 1.2.4.4). Catalysed by 2-oxoisovalerate dehydrogenase E1 component subunit alpha: BckdhA (125229680); 2-oxoisovalerate dehydrogenase E1 component subunit beta: BckdhB (125242676). Then: 3-Methyl-1-hydroxybutyl-ThPP + Enzyme N6-(lipoyl)lysine <=> [Dihydrolipoyllysine-residue (2-methylpropanoyl)transferase] S-(3-methylbutanoyl)dihydrolipoyllysine + Thiamin diphosphate (R07602, EC 1.2.4.4). Catalysed by 2-oxoisovalerate dehydrogenase E1 component subunit alpha: BckdhA; 2-oxoisovalerate dehydrogenase E1 component subunit beta: BckdhB.
3) [Dihydrolipoyllysine-residue (2-methylpropanoyl)transferase] S-(3-methylbutanoyl)dihydrolipoyllysine <=> 3-Methylbutanoyl-CoA + Enzyme N6-(dihydrolipoyl)lysine. 3-Methylbutanoyl-CoA + Enzyme N6-(dihydrolipoyl)lysine <=> CoA + [Dihydrolipoyllysine-residue (2-methylpropanoyl)transferase] S-(3-methylbutanoyl)dihydrolipoyllysine (R04097, EC 2.3.1.168). Catalysed by 2-oxoisovalerate dehydrogenase E2 component (dihydrolipoyl transacylase): Dbct (125226246).
4) Enzyme N6-(dihydrolipoyl)lysine <=> Enzyme N6-(lipoyl)lysine. Reaction R07618 (DLDH), as in step 7 of reaction sequence 8.
5) From the product of step 3: 3-Methylbutanoyl-CoA <=> 3-Methylcrotonyl-CoA. 3-Methylbutanoyl-CoA + FAD <=> 3-Methylcrotonyl-CoA + FADH2 (R04095, EC 1.3.8.4, 1.3.8.7). Catalysed by acyl-CoA dehydrogenase: Mcad; isovaleryl-CoA dehydrogenase: Ivd (125226070).
6) 3-Methylcrotonyl-CoA <=> 3-Methylglutaconyl-CoA. ATP + 3-Methylcrotonyl-CoA + HCO3- <=> ADP + Orthophosphate + 3-Methylglutaconyl-CoA (R04138, EC 6.4.1.4). Catalysed by 3-methylcrotonyl-CoA carboxylase alpha subunit: Mccc1 (125240678); 3-methylcrotonyl-CoA carboxylase beta subunit: Mccc2 (125234808).
7) 3-Methylglutaconyl-CoA <=> (S)-3-Hydroxy-3-methylglutaryl-CoA. (S)-3-Hydroxy-3-methylglutaryl-CoA <=> 3-Methylglutaconyl-CoA + H2O (R02085, EC 4.2.1.18). Catalysed by methylglutaconyl-CoA hydratase: 125233424.
8) (S)-3-Hydroxy-3-methylglutaryl-CoA <=> Acetoacetate. (S)-3-Hydroxy-3-methylglutaryl-CoA <=> Acetyl-CoA + Acetoacetate (R01360, EC 4.1.3.4). Catalysed by hydroxymethylglutaryl-CoA lyase: Hmgc (125225312).

[Reaction sequence 10]
1) AMP <=> IMP. AMP + H2O <=> IMP + Ammonia (R00181, EC 3.5.4.6). Catalysed by AMP deaminase: 125232392, 125232769.
2) IMP <=> Inosine. IMP + H2O <=> Inosine + Orthophosphate (R01126, EC 3.1.3.5). Catalysed by 5'-nucleotidase: Nt5b (125229709), 125237722.
3) From the substrate of step 1: AMP <=> Adenosine. AMP + H2O <=> Adenosine + Orthophosphate (R00183, EC 3.1.3.5). Catalysed by 5'-nucleotidase: Nt5b, 125237722.
4) Adenosine <=> Inosine. Adenosine + H2O <=> Inosine + Ammonia (R01560, EC 3.5.4.4). Catalysed by adenosine deaminase CECR1: 125236405, 125236434, Adgf (125236454), 125236732.
5) Inosine <=> Hypoxanthine. Inosine + Orthophosphate <=> Hypoxanthine + alpha-D-Ribose 1-phosphate (R01863, EC 2.4.2.1). Catalysed by purine-nucleoside phosphorylase: 125232237.
6) Hypoxanthine <=> Xanthine. Hypoxanthine + NAD+ + H2O <=> Xanthine + NADH + H+ (R01768, EC 1.17.1.4). Catalysed by xanthine dehydrogenase/oxidase: 125226943, Xdh2 (125229776), ry (125230683), 125235168, 125235179, 125235336, 125235386, 125235387, 125235467, 125235513, 125235516, 125235543, 125235544, 125235569, 125235570, 125239740. Alternatively: Hypoxanthine + Oxygen + H2O <=> Xanthine + Hydrogen peroxide (R01769, EC 1.17.3.2). Catalysed by xanthine dehydrogenase/oxidase: 125226943, Xdh2, ry, 125235168, 125235179, 125235336, 125235386, 125235387, 125235467, 125235513, 125235516, 125235543, 125235544, 125235569, 125235570, 125239740.
7) Xanthine <=> Urate. Xanthine + NAD+ + H2O <=> Urate + NADH + H+ (R02103, EC 1.17.1.4). Catalysed by xanthine dehydrogenase/oxidase: 125226943, Xdh2, ry, 125235168, 125235179, 125235336, 125235386, 125235387, 125235467, 125235513, 125235516, 125235543, 125235544, 125235569, 125235570, 125239740. Alternatively: Xanthine + H2O + Oxygen <=> Urate + Hydrogen peroxide (R02107, EC 1.17.3.2). Catalysed by xanthine dehydrogenase/oxidase: 125226943, Xdh2, ry, 125235168, 125235179, 125235336, 125235386, 125235387, 125235467, 125235513, 125235516, 125235543, 125235544, 125235569, 125235570, 125239740.

[Reaction sequence 11]
1) ADP <=> dADP. dADP + Thioredoxin disulfide + H2O <=> Thioredoxin + ADP (R02017, EC 1.17.4.1). Catalysed by ribonucleoside-diphosphate reductase subunit M1: RnrL (125230733); ribonucleoside-diphosphate reductase subunit M2: RnrS (125225053).
2) dADP <=> dATP. ATP + dADP <=> ADP + dATP (R01137, EC 2.7.4.6). Catalysed by nucleoside-diphosphate kinase: 125225429, nmdyn-D7 (125225430), 125231062, awd (125240821).
3) New starting compound: GDP <=> dGDP. dGDP + Thioredoxin disulfide + H2O <=> GDP + Thioredoxin (R02019, EC 1.17.4.1). Catalysed by ribonucleoside-diphosphate reductase subunit M1: RnrL; ribonucleoside-diphosphate reductase subunit M2: RnrS.
4) dGDP <=> dGTP. ATP + dGDP <=> ADP + dGTP (R01857, EC 2.7.4.6). Catalysed by nucleoside-diphosphate kinase: 125225429, nmdyn-D7, 125231062, awd.
5) New starting compound: CDP <=> dCDP. dCDP + Thioredoxin disulfide + H2O <=> Thioredoxin + CDP (R02024, EC 1.17.4.1). Catalysed by ribonucleoside-diphosphate reductase subunit M1: RnrL; ribonucleoside-diphosphate reductase subunit M2: RnrS.
6) dCDP <=> dCTP. ATP + dCDP <=> ADP + dCTP (R02326, EC 2.7.4.6). Catalysed by nucleoside-diphosphate kinase: 125225429, nmdyn-D7, 125231062, awd.
7) New starting compound: UDP <=> dUDP. dUDP + Thioredoxin disulfide + H2O <=> Thioredoxin + UDP (R02018, EC 1.17.4.1). Catalysed by ribonucleoside-diphosphate reductase subunit M1: RnrL; ribonucleoside-diphosphate reductase subunit M2: RnrS.
8) dUDP <=> dUTP. ATP + dUDP <=> ADP + dUTP (R02331, EC 2.7.4.6). Catalysed by nucleoside-diphosphate kinase: 125225429, nmdyn-D7, 125231062, awd.

[Reaction sequence 12]
1) Oxaloacetate + Acetyl-CoA <=> Citrate. Citrate + CoA <=> Acetyl-CoA + H2O + Oxaloacetate (R00351, EC 2.3.3.1). Catalysed by citrate synthase: kdn (125241954).
2) Citrate <=> Isocitrate. Citrate <=> cis-Aconitate + H2O (R01325, EC 4.2.1.3). Catalysed by aconitate hydratase: mAcon1 (125233120), 125239249. Then: Isocitrate <=> cis-Aconitate + H2O (R01900, EC 4.2.1.3). Catalysed by aconitate hydratase: mAcon1, 125239249. Alternatively: Citrate <=> Isocitrate (R01324, EC 4.2.1.3). Catalysed by aconitate hydratase: mAcon1, 125239249.
3) Isocitrate <=> 2-Oxoglutarate. Isocitrate + NADP+ <=> Oxalosuccinate + NADPH + H+ (R01899, EC 1.1.1.42). Catalysed by isocitrate dehydrogenase: Idh (125228307), 125240604. Then: Oxalosuccinate <=> 2-Oxoglutarate + CO2 (R00268, EC 1.1.1.42). Catalysed by isocitrate dehydrogenase: Idh, 125240604. Alternatively: Isocitrate + NADP+ <=> 2-Oxoglutarate + CO2 + NADPH + H+ (R00267, EC 1.1.1.42). Catalysed by isocitrate dehydrogenase: Idh, 125240604. Alternatively: Isocitrate + NAD+ <=> 2-Oxoglutarate + CO2 + NADH + H+ (R00709, EC 1.1.1.41). Catalysed by isocitrate dehydrogenase (NAD+): Idh3a (125233902), Idh3b (125238170).

[Reaction sequence 13]
1) (6Z,9Z,12Z,15Z,18Z,21Z)-Tetracosahexaenoyl-CoA => (2E,6Z,9Z,12Z,15Z,18Z,21Z)-Tetracosaheptaenoyl-CoA. (6Z,9Z,12Z,15Z,18Z,21Z)-Tetracosahexaenoyl-CoA + Oxygen <=> (2E,6Z,9Z,12Z,15Z,18Z,21Z)-Tetracosaheptaenoyl-CoA + Hydrogen peroxide (R07934, EC 1.3.3.6). Catalysed by acyl-CoA oxidase: 125225146, 125225147, 125225335, 125225592, Acox3, 125228263.
2) (2E,6Z,9Z,12Z,15Z,18Z,21Z)-Tetracosaheptaenoyl-CoA => (3R,6Z,9Z,12Z,15Z,18Z,21Z)-3-Hydroxytetracosahexaenoyl-CoA. (3R,6Z,9Z,12Z,15Z,18Z,21Z)-3-Hydroxytetracosahexaenoyl-CoA <=> (2E,6Z,9Z,12Z,15Z,18Z,21Z)-Tetracosaheptaenoyl-CoA + H2O (R07935, EC 4.2.1.119). Catalysed by (3R)-3-hydroxyacyl-CoA dehydrogenase / 3a,7a,12a-trihydroxy-5b-cholest-24-enoyl-CoA hydratase / enoyl-CoA hydratase 2: 125234388.
3) (3R,6Z,9Z,12Z,15Z,18Z,21Z)-3-Hydroxytetracosahexaenoyl-CoA => (6Z,9Z,12Z,15Z,18Z,21Z)-3-Oxotetracosahexaenoyl-CoA. (3R,6Z,9Z,12Z,15Z,18Z,21Z)-3-Hydroxytetracosahexaenoyl-CoA + NAD+ <=> (6Z,9Z,12Z,15Z,18Z,21Z)-3-Oxotetracosahexaenoyl-CoA + NADH + H+ (R07936, EC 1.1.1.-). Catalysed by (3R)-3-hydroxyacyl-CoA dehydrogenase / 3a,7a,12a-trihydroxy-5b-cholest-24-enoyl-CoA hydratase / enoyl-CoA hydratase 2: 125234388.
4) (6Z,9Z,12Z,15Z,18Z,21Z)-3-Oxotetracosahexaenoyl-CoA => (4Z,7Z,10Z,13Z,16Z,19Z)-Docosahexaenoyl-CoA. (4Z,7Z,10Z,13Z,16Z,19Z)-Docosahexaenoyl-CoA + Acetyl-CoA <=> CoA + (6Z,9Z,12Z,15Z,18Z,21Z)-3-Oxotetracosahexaenoyl-CoA (R07937, EC 2.3.1.176). Catalysed by sterol carrier protein 2: 125230857, ScpX (125231135).
5) New starting compound: (6Z,9Z,12Z,15Z,18Z)-Tetracosapentaenoyl-CoA => (2E,6Z,9Z,12Z,15Z,18Z)-Tetracosahexaenoyl-CoA. (6Z,9Z,12Z,15Z,18Z)-Tetracosapentaenoyl-CoA + Oxygen <=> (2E,6Z,9Z,12Z,15Z,18Z)-Tetracosahexaenoyl-CoA + Hydrogen peroxide (R07950, EC 1.3.3.6). Catalysed by acyl-CoA oxidase: 125225146, 125225147, 125225335, 125225592, Acox3, 125228263.
6) (2E,6Z,9Z,12Z,15Z,18Z)-Tetracosahexaenoyl-CoA => (3R,6Z,9Z,12Z,15Z,18Z)-3-Hydroxytetracosapentaenoyl-CoA. (3R,6Z,9Z,12Z,15Z,18Z)-3-Hydroxytetracosapentaenoyl-CoA <=> (2E,6Z,9Z,12Z,15Z,18Z)-Tetracosahexaenoyl-CoA + H2O (R07951, EC 4.2.1.119). Catalysed by (3R)-3-hydroxyacyl-CoA dehydrogenase / 3a,7a,12a-trihydroxy-5b-cholest-24-enoyl-CoA hydratase / enoyl-CoA hydratase 2: 125234388.
7) (3R,6Z,9Z,12Z,15Z,18Z)-3-Hydroxytetracosapentaenoyl-CoA => (6Z,9Z,12Z,15Z,18Z)-3-Oxotetracosapentaenoyl-CoA. (3R,6Z,9Z,12Z,15Z,18Z)-3-Hydroxytetracosapentaenoyl-CoA + NAD+ <=> (6Z,9Z,12Z,15Z,18Z)-3-Oxotetracosapentaenoyl-CoA + NADH + H+ (R07952, EC 1.1.1.-). Catalysed by (3R)-3-hydroxyacyl-CoA dehydrogenase / 3a,7a,12a-trihydroxy-5b-cholest-24-enoyl-CoA hydratase / enoyl-CoA hydratase 2: 125234388.
8) (6Z,9Z,12Z,15Z,18Z)-3-Oxotetracosapentaenoyl-CoA => (4Z,7Z,10Z,13Z,16Z)-Docosapentaenoyl-CoA. (4Z,7Z,10Z,13Z,16Z)-Docosapentaenoyl-CoA + Acetyl-CoA <=> CoA + (6Z,9Z,12Z,15Z,18Z)-3-Oxotetracosapentaenoyl-CoA (R07953, EC 2.3.1.176). Catalysed by sterol carrier protein 2: 125230857, ScpX.

[Reaction sequence 14]
1) Glycine <=> 5-Aminolevulinate. Succinyl-CoA + Glycine <=> 5-Aminolevulinate + CoA + CO2 (R00830, EC 2.3.1.37). Catalysed by 5-aminolevulinate synthase: Alas (125242632).
2) 5-Aminolevulinate <=> Porphobilinogen. 2 5-Aminolevulinate <=> Porphobilinogen + 2 H2O (R00036, EC 4.2.1.24). Catalysed by porphobilinogen synthase: 125241368.
3) Porphobilinogen <=> Hydroxymethylbilane. 4 Porphobilinogen + H2O <=> Hydroxymethylbilane + 4 Ammonia (R00084, EC 2.5.1.61). Catalysed by hydroxymethylbilane synthase: l(3)02640 (125237044).
4) Hydroxymethylbilane <=> Uroporphyrinogen III. Hydroxymethylbilane <=> Uroporphyrinogen III + H2O (R03165, EC 4.2.1.75). Catalysed by uroporphyrinogen-III synthase: Uros1 (125234715).
5) Uroporphyrinogen III <=> Coproporphyrinogen III. Uroporphyrinogen III <=> Coproporphyrinogen III + 4 CO2 (R03197, EC 4.1.1.37). Catalysed by uroporphyrinogen decarboxylase: Urod (125228938).
6) Coproporphyrinogen III <=> Protoporphyrinogen IX. Coproporphyrinogen III + Oxygen <=> Protoporphyrinogen IX + 2 CO2 + 2 H2O (R03220, EC 1.3.3.3). Catalysed by coproporphyrinogen III oxidase: Coprox (125229448).
7) Protoporphyrinogen IX <=> Protoporphyrin. Protoporphyrinogen IX + 3 Oxygen <=> Protoporphyrin + 3 Hydrogen peroxide (R03222, EC 1.3.3.4). Catalysed by protoporphyrinogen/coproporphyrinogen III oxidase: Ppox (125242707).
8) Protoporphyrin <=> Heme. Protoporphyrin + Fe2+ <=> Heme + 2 H+ (R00310, EC 4.98.1.1). Catalysed by protoporphyrin/coproporphyrin ferrochelatase: FeCH (125239335).

[Reaction sequence 15]
1) Propanoyl-CoA <=> Propenoyl-CoA. Electron-transferring flavoprotein + Propanoyl-CoA <=> Reduced electron-transferring flavoprotein + Propenoyl-CoA (R04432, EC 1.3.8.1). Catalysed by butyryl-CoA dehydrogenase: Arc42. Alternatively: Propanoyl-CoA + Oxygen <=> Propenoyl-CoA + Hydrogen peroxide (R12356, EC 1.3.3.6). Catalysed by acyl-CoA oxidase: 125225146, 125225147, 125225335, 125225592, Acox3, 125228263.
2) Propenoyl-CoA <=> 3-Hydroxypropionyl-CoA. 3-Hydroxypropionyl-CoA <=> Propenoyl-CoA + H2O (R03045, EC 4.2.1.17). Catalysed by enoyl-CoA hydratase: Echs1; enoyl-CoA hydratase / long-chain 3-hydroxyacyl-CoA dehydrogenase: Mtpalpha.
3) 3-Hydroxypropionyl-CoA <=> 3-Hydroxypropanoate. 3-Hydroxypropanoate + CoA <=> 3-Hydroxypropionyl-CoA + H2O (R03158, EC 3.1.2.4). Catalysed by 3-hydroxyisobutyryl-CoA hydrolase: Hibch (125224825), 125234418, 125234419.
4) 3-Hydroxypropanoate <=> 3-Oxopropanoate. 3-Hydroxypropanoate + NAD+ <=> 3-Oxopropanoate + NADH + H+ (R01608, EC 1.1.1.59). Catalysed by 3-hydroxyisobutyrate/3-hydroxypropionate dehydrogenase: hibadh (125233596).
5) 3-Oxopropanoate <=> Acetyl-CoA. 3-Oxopropanoate + CoA + NAD+ <=> Acetyl-CoA + CO2 + NADH + H+ (R00705, EC 1.2.1.18, 1.2.1.27). Catalysed by malonate-semialdehyde dehydrogenase (acetylating) / methylmalonate-semialdehyde dehydrogenase: 125235407. Alternatively: 3-Oxopropanoate + CoA + NADP+ <=> Acetyl-CoA + CO2 + NADPH + H+ (R00706, EC 1.2.1.18). Catalysed by malonate-semialdehyde dehydrogenase (acetylating) / methylmalonate-semialdehyde dehydrogenase: 125235407.

[Reaction sequence 16]
1) Acetyl-CoA <=> Acetoacetyl-CoA. Reaction R00238 (125229736, Acat1, 125234432, yip2, 125234855, Mtpbeta), as in step 28 of reaction sequence 2.
2) Acetoacetyl-CoA + Acetyl-CoA <=> (S)-3-Hydroxy-3-methylglutaryl-CoA. (S)-3-Hydroxy-3-methylglutaryl-CoA + CoA <=> Acetyl-CoA + H2O + Acetoacetyl-CoA (R01978, EC 2.3.3.10). Catalysed by hydroxymethylglutaryl-CoA synthase: Hmg-s (125234487).
3) (S)-3-Hydroxy-3-methylglutaryl-CoA <=> (R)-Mevalonate. (R)-Mevalonate + CoA + 2 NADP+ <=> (S)-3-Hydroxy-3-methylglutaryl-CoA + 2 NADPH + 2 H+ (R02082, EC 1.1.1.34). Catalysed by hydroxymethylglutaryl-CoA reductase (NADPH): Hmgcr (125238726).
4) (R)-Mevalonate <=> (R)-5-Phosphomevalonate. ATP + (R)-Mevalonate <=> ADP + (R)-5-Phosphomevalonate (R02245, EC 2.7.1.36). Catalysed by mevalonate kinase: Mk (125236301).
5) (R)-5-Phosphomevalonate <=> (R)-5-Diphosphomevalonate. ATP + (R)-5-Phosphomevalonate <=> ADP + (R)-5-Diphosphomevalonate (R03245, EC 2.7.4.2). Catalysed by phosphomevalonate kinase: Mpk (125233940).
6) (R)-5-Diphosphomevalonate <=> Isopentenyl diphosphate. ATP + (R)-5-Diphosphomevalonate <=> ADP + Orthophosphate + Isopentenyl diphosphate + CO2 (R01121, EC 4.1.1.33). Catalysed by diphosphomevalonate decarboxylase: Mvd (125231479).
7) Isopentenyl diphosphate <=> Dimethylallyl diphosphate (R01123, EC 5.3.3.2). Catalysed by isopentenyl-diphosphate Delta-isomerase: Idi (125232919).

[Reaction sequence 17]
1) Xanthine <=> Urate. Reaction R02103 (125226943, Xdh2, ry, 125235168, 125235179, 125235336, 125235386, 125235387, 125235467, 125235513, 125235516, 125235543, 125235544, 125235569, 125235570, 125239740), as in step 7 of reaction sequence 10. Alternatively: Reaction R02107 (125226943, Xdh2, ry, 125235168, 125235179, 125235336, 125235386, 125235387, 125235467, 125235513, 125235516, 125235543, 125235544, 125235569, 125235570, 125239740), as in step 7 of reaction sequence 10.
2) Urate <=> 5-Hydroxyisourate. Urate + Oxygen + H2O <=> 5-Hydroxyisourate + Hydrogen peroxide (R02106, EC 1.7.3.3). Catalysed by urate oxidase: Uro (125226917).
3) 5-Hydroxyisourate <=> 5-Hydroxy-2-oxo-4-ureido-2,5-dihydro-1H-imidazole-5-carboxylate. 5-Hydroxyisourate + H2O <=> 5-Hydroxy-2-oxo-4-ureido-2,5-dihydro-1H-imidazole-5-carboxylate (R06601, EC 3.5.2.17). Catalysed by 5-hydroxyisourate hydrolase: 125240012.
4) 5-Hydroxy-2-oxo-4-ureido-2,5-dihydro-1H-imidazole-5-carboxylate <=> (S)-Allantoin. 5-Hydroxy-2-oxo-4-ureido-2,5-dihydro-1H-imidazole-5-carboxylate <=> (S)-Allantoin + CO2 (R06604, EC 4.1.1.97). Catalysed by 2-oxo-4-hydroxy-4-carboxy-5-ureidoimidazoline decarboxylase: 125228653.
5) (S)-Allantoin <=> Allantoate. (S)-Allantoin + H2O <=> Allantoate (R02425, EC 3.5.2.5). Catalysed by allantoinase: 125227758, 125228041.
6) Allantoate <=> Urea. Allantoate + H2O <=> (S)-Ureidoglycolate + Urea (R02422, EC 3.5.3.4). Catalysed by allantoicase: 125224890.

[Reaction sequence 18]
1) trans,trans-Farnesyl diphosphate <=> (2E,6E)-Farnesol. trans,trans-Farnesyl diphosphate + 2 H2O <=> (2E,6E)-Farnesol + 2 Orthophosphate (R08144, EC 3.1.3.-). Catalysed by farnesyl diphosphate phosphatase: 125229520.
2) (2E,6E)-Farnesol <=> 2-trans,6-trans-Farnesal. (2E,6E)-Farnesol + NADP+ <=> 2-trans,6-trans-Farnesal + NADPH + H+ (R03264, EC 1.1.1.216). Catalysed by NADP+-dependent farnesol dehydrogenase: 125236267, 125236269, 125236596.
3) 2-trans,6-trans-Farnesal <=> Farnesoic acid. 2-trans,6-trans-Farnesal + NAD+ + H2O <=> Farnesoic acid + NADH + H+ (R08146, EC 1.2.1.3). Catalysed by aldehyde dehydrogenase (NAD+): 125224705, 125227150, 125227303, Aldh (125234147), Aldh-III (125234534), 125242674, 125242731.
4) Farnesoic acid <=> Methyl farnesoate. Farnesoic acid + S-Adenosyl-L-methionine <=> Methyl farnesoate + S-Adenosyl-L-homocysteine (R08147, EC 2.1.1.325). Catalysed by juvenile hormone-III synthase: 125224788, 125224816, 125224817, 125224818, 125226426, Jhamt (125230628).
5) Methyl farnesoate <=> Juvenile hormone III. Methyl farnesoate + [Reduced NADPH---hemoprotein reductase] + Oxygen <=> Juvenile hormone III + [Oxidized NADPH---hemoprotein reductase] + H2O (R08148, EC 1.14.14.127). Catalysed by methyl farnesoate epoxidase / farnesoate epoxidase: P450 (125232236).
6) From the product of step 3: Farnesoic acid <=> Juvenile hormone III acid. Farnesoic acid + [Reduced NADPH---hemoprotein reductase] + Oxygen <=> Juvenile hormone III acid + [Oxidized NADPH---hemoprotein reductase] + H2O (R10925, EC 1.14.14.128). Catalysed by methyl farnesoate epoxidase / farnesoate epoxidase: P450.
7) Juvenile hormone III acid <=> Juvenile hormone III. Juvenile hormone III acid + S-Adenosyl-L-methionine <=> Juvenile hormone III + S-Adenosyl-L-homocysteine (R08151, EC 2.1.1.325). Catalysed by juvenile hormone-III synthase: 125224788, 125224816, 125224817, 125224818, 125226426, Jhamt.

[Reaction sequence 19]
1) Uracil <=> 5,6-Dihydrouracil. 5,6-Dihydrouracil + NADP+ <=> Uracil + NADPH + H+ (R00978, EC 1.3.1.2). Catalysed by dihydropyrimidine dehydrogenase (NADP+): su(r) (125233167).
2) 5,6-Dihydrouracil <=> 3-Ureidopropionate. 5,6-Dihydrouracil + H2O <=> 3-Ureidopropionate (R02269, EC 3.5.2.2). Catalysed by dihydropyrimidinase: CRMP (125237500).
3) 3-Ureidopropionate <=> beta-Alanine. 3-Ureidopropionate + H2O <=> beta-Alanine + CO2 + Ammonia (R00905, EC 3.5.1.6). Catalysed by beta-ureidopropionase: 125233766, 125233768, 125233915.
4) New starting compound: Thymine <=> (R)-5,6-Dihydrothymine. (R)-5,6-Dihydrothymine + NADP+ <=> Thymine + NADPH + H+ (R01415, EC 1.3.1.2). Catalysed by dihydropyrimidine dehydrogenase (NADP+): su(r).
5) (R)-5,6-Dihydrothymine <=> (R)-3-Ureidoisobutyrate. (R)-5,6-Dihydrothymine + H2O <=> (R)-3-Ureidoisobutyrate (R03055, EC 3.5.2.2). Catalysed by dihydropyrimidinase: CRMP.
6) (R)-3-Ureidoisobutyrate <=> (R)-3-Amino-2-methylpropanoate. (R)-3-Ureidoisobutyrate + H2O <=> (R)-3-Amino-2-methylpropanoate + CO2 + Ammonia (R04666, EC 3.5.1.6). Catalysed by beta-ureidopropionase: 125233766, 125233768, 125233915.

[Reaction sequence 20]
1) GTP <=> Formamidopyrimidine nucleoside triphosphate. GTP + H2O <=> Formamidopyrimidine nucleoside triphosphate (R00428, EC 3.5.4.16). Catalysed by GTP cyclohydrolase IA: Pu (125237008), 125239951.
2) Formamidopyrimidine nucleoside triphosphate <=> 2,5-Diaminopyrimidine nucleoside triphosphate. Formamidopyrimidine nucleoside triphosphate + H2O <=> 2,5-Diaminopyrimidine nucleoside triphosphate + Formate (R05046, EC 3.5.4.16). Catalysed by GTP cyclohydrolase IA: Pu, 125239951.
3) 2,5-Diaminopyrimidine nucleoside triphosphate <=> 2,5-Diamino-6-(5'-triphosphoryl-3',4'-trihydroxy-2'-oxopentyl)-amino-4-oxopyrimidine (R05048, EC 3.5.4.16). Catalysed by GTP cyclohydrolase IA: Pu, 125239951.
4) 2,5-Diamino-6-(5'-triphosphoryl-3',4'-trihydroxy-2'-oxopentyl)-amino-4-oxopyrimidine <=> 7,8-Dihydroneopterin 3'-triphosphate. 7,8-Dihydroneopterin 3'-triphosphate + H2O <=> 2,5-Diamino-6-(5'-triphosphoryl-3',4'-trihydroxy-2'-oxopentyl)-amino-4-oxopyrimidine (R04639, EC 3.5.4.16). Catalysed by GTP cyclohydrolase IA: Pu, 125239951.
5) 7,8-Dihydroneopterin 3'-triphosphate <=> 6-Pyruvoyltetrahydropterin. 7,8-Dihydroneopterin 3'-triphosphate <=> 6-Pyruvoyltetrahydropterin + Triphosphate (R04286, EC 4.2.3.12). Catalysed by 6-pyruvoyltetrahydropterin/6-carboxytetrahydropterin synthase: purple (125225499).
6) 6-Pyruvoyltetrahydropterin <=> Tetrahydrobiopterin. Tetrahydrobiopterin + 2 NADP+ <=> 6-Pyruvoyltetrahydropterin + 2 NADPH + 2 H+ (R08208, EC 1.1.1.153). Catalysed by sepiapterin reductase: Sptr (125231132).

[Reaction sequence 21]
1) UDP <=> dUDP. Reaction R02018 (RnrL, RnrS), as in step 7 of reaction sequence 11.
2) dUDP <=> dUTP. Reaction R02331 (125225429, nmdyn-D7, 125231062, awd), as in step 8 of reaction sequence 11.
3) dUTP <=> dUMP. dUTP + H2O <=> dUMP + Diphosphate (R02100, EC 3.6.1.23). Catalysed by dUTP diphosphatase: dUTPase (125226404).
4) dUMP <=> dTMP. dUMP + 5,10-Methylenetetrahydrofolate <=> Dihydrofolate + dTMP (R02101, EC 2.1.1.45). Catalysed by thymidylate synthase: Tyms (125228894).
5) dTMP <=> dTDP. ATP + dTMP <=> ADP + dTDP (R02094, EC 2.7.4.9). Catalysed by dTMP kinase: 125233368.
6) dTDP <=> dTTP. ATP + dTDP <=> ADP + dTTP (R02093, EC 2.7.4.6). Catalysed by nucleoside-diphosphate kinase: 125225429, nmdyn-D7, 125231062, awd.

[Reaction sequence 22]
1) IMP <=> Xanthosine 5'-phosphate. IMP + NAD+ + H2O <=> Xanthosine 5'-phosphate + NADH + H+ (R01130, EC 1.1.1.205). Catalysed by IMP dehydrogenase: ras (125229049).
2) Xanthosine 5'-phosphate <=> GMP. ATP + Xanthosine 5'-phosphate + Ammonia <=> AMP + Diphosphate + GMP (R01230, EC 6.3.5.2). Catalysed by GMP synthase (glutamine-hydrolysing): bur (125230924). Alternatively: ATP + Xanthosine 5'-phosphate + L-Glutamine + H2O <=> AMP + Diphosphate + GMP + L-Glutamate (R01231, EC 6.3.5.2). Catalysed by GMP synthase (glutamine-hydrolysing): bur.
3) GMP <=> GDP. ATP + GMP <=> ADP + GDP (R00332, EC 2.7.4.8). Catalysed by guanylate kinase: 125225373.
4) GDP <=> GTP. ATP + GDP <=> ADP + GTP (R00330, EC 2.7.4.6). Catalysed by nucleoside-diphosphate kinase: 125225429, nmdyn-D7, 125231062, awd.

[Reaction sequence 23]
1) UMP <=> UDP. ATP + UMP <=> ADP + UDP (R00158, EC 2.7.4.14). Catalysed by UMP-CMP kinase: Dak1 (125234490).
2) UDP <=> UTP. ATP + UDP <=> ADP + UTP (R00156, EC 2.7.4.6). Catalysed by nucleoside-diphosphate kinase: 125225429, nmdyn-D7, 125231062, awd.
3) UTP <=> CTP. ATP + UTP + Ammonia <=> ADP + Orthophosphate + CTP (R00571, EC 6.3.4.2). Catalysed by CTP synthase: Ctps (125224685). Alternatively: ATP + UTP + L-Glutamine + H2O <=> ADP + Orthophosphate + CTP + L-Glutamate (R00573, EC 6.3.4.2). Catalysed by CTP synthase: Ctps.
4) CTP <=> CDP. ATP + CDP <=> ADP + CTP (R00570, EC 2.7.4.6). Catalysed by nucleoside-diphosphate kinase: 125225429, nmdyn-D7, 125231062, awd.

[Reaction sequence 24]
1) Tetrahydrofolate <=> 5,10-Methylenetetrahydrofolate. 5,10-Methylenetetrahydrofolate + Glycine + H2O <=> Tetrahydrofolate + L-Serine (R00945, EC 2.1.2.1). Catalysed by glycine hydroxymethyltransferase: Shmt (125233417).
2) 5,10-Methylenetetrahydrofolate <=> 5,10-Methenyltetrahydrofolate. 5,10-Methylenetetrahydrofolate + NADP+ <=> 5,10-Methenyltetrahydrofolate + NADPH (R01220, EC 1.5.1.5). Catalysed by methylenetetrahydrofolate dehydrogenase (NADP+) / methenyltetrahydrofolate cyclohydrolase / formyltetrahydrofolate synthetase: pug (125232357). Alternatively: 5,10-Methylenetetrahydrofolate + NAD+ <=> 5,10-Methenyltetrahydrofolate + NADH (R01218, EC 1.5.1.15). Catalysed by methylenetetrahydrofolate dehydrogenase(NAD+) / 5,10-methenyltetrahydrofolate cyclohydrolase: Nmdmc (125234108).
3) 5,10-Methenyltetrahydrofolate <=> 10-Formyltetrahydrofolate. 5,10-Methenyltetrahydrofolate + H2O <=> 10-Formyltetrahydrofolate + H+ (R01655, EC 3.5.4.9). Catalysed by methylenetetrahydrofolate dehydrogenase (NADP+) / methenyltetrahydrofolate cyclohydrolase / formyltetrahydrofolate synthetase: pug; methylenetetrahydrofolate dehydrogenase(NAD+) / 5,10-methenyltetrahydrofolate cyclohydrolase: Nmdmc.
4) 10-Formyltetrahydrofolate <=> Tetrahydrofolate. Tetrahydrofolate + Formate + ATP <=> ADP + Orthophosphate + 10-Formyltetrahydrofolate (R00943, EC 6.3.4.3). Catalysed by methylenetetrahydrofolate dehydrogenase (NADP+) / methenyltetrahydrofolate cyclohydrolase / formyltetrahydrofolate synthetase: pug.

This pathway is Metabolic pathways - Leguminivora glycinivorella (soybean pod borer).
KEGG pathway lgly01100
